SRR9205931.asm1 (Gibbons-Lab/2021_microbiome_course_data): Threonine and Lysine Metabolism
Organism: an organism or community that the file does not name
16 reactions and 21 genes.
The model file names no subsystems; reactions are grouped by the subsystem or pathway that their identifiers have in BiGG, VMH, KEGG or MetaCyc, so a group may be only a fragment of its pathway.

1. Aspartate kinase (ASPK), EC 2.7.2.4
   L-Aspartate + ATP <=> 4-Phospho-L-aspartate + ADP  (cytosol)
   Genes: k141_18_10 or k141_18_39 or k141_66_89

2. Aspartate-semialdehyde dehydrogenase (ASAD), EC 1.2.1.11
   L-Aspartate 4-semialdehyde + NADP+ + Phosphate <=> 4-Phospho-L-aspartate + H+ + NADPH  (cytosol)
   Genes: k141_40_34

3. L-allo-threonine dehydrogenase (ATHRDHr), EC 1.1.1.381
   L-Allo-threonine + NADP+ <=> L-2-Amino-3-oxobutanoate + H+ + NADPH  (cytosol)
   Genes: k141_19_94

4. Homoserine dehydrogenase (NADPH) (HSDy), EC 1.1.1.3
   L-Homoserine + NADP+ <=> L-Aspartate 4-semialdehyde + H+ + NADPH  (cytosol)
   Genes: k141_18_39

5. Dihydrodipicolinate synthase (DHDPS)
   L-Aspartate 4-semialdehyde + Pyruvate => 2,3-Dihydrodipicolinate + 2 H2O + H+  (cytosol)
   Genes: k141_60_34

6. Dihydrodipicolinate reductase (NADPH) (DHDPRy), EC 1.3.1.26
   2,3-Dihydrodipicolinate + H+ + NADPH => NADP+ + 2,3,4,5-Tetrahydrodipicolinate  (cytosol)
   Genes: k141_74_35

7. Tetrahydrodipicolinate succinylase (THDPS), EC 2.3.1.117
   H2O + Succinyl-CoA + 2,3,4,5-Tetrahydrodipicolinate => CoA + N-Succinyl-2-L-amino-6-oxoheptanedioate  (cytosol)
   Genes: k141_19_29

8. Succinyldiaminopimelate transaminase (SDPTA), EC 2.6.1.17
   2-Oxoglutarate + N-Succinyl-LL-2,6-diaminoheptanedioate <=> L-Glutamate + N-Succinyl-2-L-amino-6-oxoheptanedioate  (cytosol)
   Genes: k141_18_26 or k141_34_11 or k141_39_191 or k141_47_38

9. Phospho-L-threonine phosphatase (periplasmic) (PTHRpp), EC 3.1.3
   H2O + L-Threonine O-3-phosphate => Phosphate + L-Threonine  (periplasm)
   Genes: k141_40_73

10. Succinyl-diaminopimelate desuccinylase (SDPDS), EC 3.5.1.18
   H2O + N-Succinyl-LL-2,6-diaminoheptanedioate => LL-2,6-Diaminoheptanedioate + Succinate  (cytosol)
   Genes: k141_68_47

11. Diaminopimelate epimerase (DAPE), EC 5.1.1.7
   LL-2,6-Diaminoheptanedioate <=> Meso-2,6-Diaminoheptanedioate  (cytosol)
   Genes: k141_19_2

12. Diaminopimelate decarboxylase (DAPDC), EC 4.1.1.20
   Meso-2,6-Diaminoheptanedioate + H+ => CO2 + L-Lysine  (cytosol)
   Genes: k141_66_88

13. Lysine decarboxylase (LYSDC), EC 4.1.1.18
   H+ + L-Lysine => 1,5-Diaminopentane + CO2  (cytosol)
   Genes: k141_10_96

14. L-allo-Threonine Aldolase (THRA2)
   L-Allo-threonine => Acetaldehyde + Glycine  (cytosol)
   Genes: k141_39_147 or k141_70_45

15. Threonine synthase (THRS), EC 4.2.3.1
   H2O + O-Phospho-L-homoserine => Phosphate + L-Threonine  (cytosol)
   Genes: k141_18_41

16. Threonine aldolase (THRA), EC 4.1.2.48, 4.1.2.5
   L-Threonine => Acetaldehyde + Glycine  (cytosol)
   Genes: k141_39_147 or k141_62_19 or k141_70_45

Genes: k141_40_34, k141_18_10, k141_18_39, k141_66_89, k141_19_94, k141_66_88, k141_19_2, k141_74_35, k141_60_34, k141_10_96, k141_40_73, k141_68_47, k141_18_26, k141_34_11, k141_39_191, k141_47_38, k141_19_29, k141_39_147, k141_62_19, k141_70_45, k141_18_41